One subsystem of SRR9205571.asm1 (Gibbons-Lab/2021_microbiome_course_data), a genome-scale metabolic model of an organism or community that the file does not name: 211 reactions and 77 genes (part 2 of 2).
The model file names no subsystems; reactions are grouped by the subsystem or pathway that their identifiers have in BiGG, VMH, KEGG or MetaCyc, so a group may be only a fragment of its pathway.

- ATP [cytosol] + H2O [cytosol] + L-Methionine [periplasm] -> ADP [cytosol] + H+ [cytosol] + L-Methionine [cytosol] + Phosphate [cytosol]. L-methionine transport via ABC system (periplasm), encoded by k141_47_171 or k141_81_12 or (k141_13_14 and k141_47_171) or (k141_13_14 and k141_47_323). Rhea 29779, 29780; MetaNetX MNXR101489.
- H+ [periplasm] + Magnesium [periplasm] -> H+ [cytosol] + Magnesium [cytosol]. Magnesium transport in via proton symport (periplasm), encoded by k141_101_171. MetaNetX MNXR101553.
- M-Xylene [periplasm] <-> M-Xylene [cytosol]. Passive diffusion, no gene assigned. MetaNetX MNXR101794.
- Nitrogen [periplasm] <-> Nitrogen [cytosol]. Nitrogen exchange, diffusion (periplasm), no gene assigned. MetaNetX MNXR101799.
- H+ [periplasm] + Ammonium [cytosol] -> H+ [cytosol] + Ammonium [periplasm]. Ammonia transport out via proton antiport, encoded by k141_47_160.
- H+ [periplasm] + Potassium [periplasm] + Nickel [cytosol] -> H+ [cytosol] + Potassium [cytosol] + Nickel [periplasm]. Nickel transport out via antiport (periplasm), encoded by k141_15_55 or (k141_15_55 and k141_15_56). MetaNetX MNXR101957.
- ATP [cytosol] + H2O [cytosol] + Nitrate [periplasm] -> ADP [cytosol] + H+ [cytosol] + Nitrate [cytosol] + Phosphate [cytosol]. Nitrate transport via ABC system (periplasm) (EC 3.6.3.26), encoded by k141_23_186 or k141_53_5 or (k141_53_5 and k141_85_5). Rhea 13181, 13182; MetaNetX MNXR101991.
- ATP [cytosol] + H2O [cytosol] + Ornithine [periplasm] -> ADP [cytosol] + H+ [cytosol] + Ornithine [cytosol] + Phosphate [cytosol]. Ornithine transport via ABC system (periplasm) (EC 3.6.3.21), encoded by k141_34_436. Rhea 29883, 29884; MetaNetX MNXR102222.
- ATP [cytosol] + H2O [cytosol] + 1,2-didodecanoyl-sn-glycerol 3-phosphate [cytosol] -> ADP [cytosol] + H+ [cytosol] + 1,2-didodecanoyl-sn-glycerol 3-phosphate [periplasm] + Phosphate [cytosol]. Phosphatidate transport via ABC system (n-C12:0, periplasm), encoded by k141_34_414. MetaNetX MNXR102304.
- ATP [cytosol] + H2O [cytosol] + 1,2-ditetradecanoyl-sn-glycerol 3-phosphate [cytosol] -> ADP [cytosol] + H+ [cytosol] + 1,2-ditetradecanoyl-sn-glycerol 3-phosphate [periplasm] + Phosphate [cytosol]. Phosphatidate transport via ABC system (n-C14:0, periplasm), encoded by k141_34_414. MetaNetX MNXR102305.
- ATP [cytosol] + H2O [cytosol] + 1,2-ditetradec-7-enoyl-sn-glycerol 3-phosphate [cytosol] -> ADP [cytosol] + H+ [cytosol] + 1,2-ditetradec-7-enoyl-sn-glycerol 3-phosphate [periplasm] + Phosphate [cytosol]. Phosphatidate transport via ABC system (n-C14:1, periplasm), encoded by k141_34_414. MetaNetX MNXR102306.
- ATP [cytosol] + H2O [cytosol] + 1,2-dihexadecanoyl-sn-glycerol 3-phosphate [cytosol] -> ADP [cytosol] + H+ [cytosol] + 1,2-dihexadecanoyl-sn-glycerol 3-phosphate [periplasm] + Phosphate [cytosol]. Phosphatidate transport via ABC system (n-C16:0, periplasm), encoded by k141_34_414. MetaNetX MNXR102307.
- ATP [cytosol] + H2O [cytosol] + 1,2-dihexadec-9-enoyl-sn-glycerol 3-phosphate [cytosol] -> ADP [cytosol] + H+ [cytosol] + 1,2-dihexadec-9-enoyl-sn-glycerol 3-phosphate [periplasm] + Phosphate [cytosol]. Phosphatidate transport via ABC system (n-C16:1, periplasm), encoded by k141_34_414. MetaNetX MNXR102308.
- ATP [cytosol] + H2O [cytosol] + 1,2-dioctadecanoyl-sn-glycerol 3-phosphate [cytosol] -> ADP [cytosol] + H+ [cytosol] + 1,2-dioctadecanoyl-sn-glycerol 3-phosphate [periplasm] + Phosphate [cytosol]. Phosphatidate transport via ABC system (n-C18:0, periplasm), encoded by k141_34_414. MetaNetX MNXR102309.
- ATP [cytosol] + H2O [cytosol] + 1,2-dioctadec-11-enoyl-sn-glycerol 3-phosphate [cytosol] -> ADP [cytosol] + H+ [cytosol] + 1,2-dioctadec-11-enoyl-sn-glycerol 3-phosphate [periplasm] + Phosphate [cytosol]. Phosphatidate transport via ABC system (n-C18:1, periplasm), encoded by k141_34_414. MetaNetX MNXR102310.
- ATP [cytosol] + H2O [cytosol] + Phosphatidylethanolamine (didodecanoyl, n-C12:0) [cytosol] -> ADP [cytosol] + H+ [cytosol] + Phosphatidylethanolamine (didodecanoyl, n-C12:0) [periplasm] + Phosphate [cytosol]. Phosphatidylethanolamine transport via ABC system (n-C12:0, periplasm), encoded by k141_34_414. MetaNetX MNXR102441.
- ATP [cytosol] + H2O [cytosol] + Phosphatidylethanolamine (ditetradecanoyl, n-C14:0) [cytosol] -> ADP [cytosol] + H+ [cytosol] + Phosphatidylethanolamine (ditetradecanoyl, n-C14:0) [periplasm] + Phosphate [cytosol]. Phosphatidylethanolamine transport via ABC system (n-C14:0, periplasm), encoded by k141_34_414. MetaNetX MNXR102442.
- ATP [cytosol] + H2O [cytosol] + Phosphatidylethanolamine (ditetradec-7-enoyl, n-C14:1) [cytosol] -> ADP [cytosol] + H+ [cytosol] + Phosphatidylethanolamine (ditetradec-7-enoyl, n-C14:1) [periplasm] + Phosphate [cytosol]. Phosphatidylethanolamine transport via ABC system (n-C14:1, periplasm), encoded by k141_34_414. MetaNetX MNXR102443.
- ATP [cytosol] + H2O [cytosol] + Phosphatidylethanolamine (dihexadec-9enoyl, n-C16:1) [cytosol] -> ADP [cytosol] + H+ [cytosol] + Phosphatidylethanolamine (dihexadec-9enoyl, n-C16:1) [periplasm] + Phosphate [cytosol]. Phosphatidylethanolamine transport via ABC system (n-C16:1, periplasm), encoded by k141_34_414. MetaNetX MNXR102445.
- ATP [cytosol] + H2O [cytosol] + Phosphatidylethanolamine (dioctadecanoyl, n-C18:0) [cytosol] -> ADP [cytosol] + H+ [cytosol] + Phosphatidylethanolamine (dioctadecanoyl, n-C18:0) [periplasm] + Phosphate [cytosol]. Phosphatidylethanolamine transport via ABC system (n-C18:0, periplasm), encoded by k141_34_414. MetaNetX MNXR102450.
- ATP [cytosol] + H2O [cytosol] + Phosphatidylethanolamine (dioctadec-11-enoyl, n-C18:1) [cytosol] -> ADP [cytosol] + H+ [cytosol] + Phosphatidylethanolamine (dioctadec-11-enoyl, n-C18:1) [periplasm] + Phosphate [cytosol]. Phosphatidylethanolamine transport via ABC system (n-C18:1, periplasm), encoded by k141_34_414. MetaNetX MNXR102459.
- ATP [cytosol] + H2O [cytosol] + Phosphatidylglycerol (didodecanoyl, n-C12:0) [cytosol] -> ADP [cytosol] + H+ [cytosol] + Phosphatidylglycerol (didodecanoyl, n-C12:0) [periplasm] + Phosphate [cytosol]. Phosphatidylglycerol transport via ABC system (n-C12:0, periplasm), encoded by k141_34_414. MetaNetX MNXR102516.
- ATP [cytosol] + H2O [cytosol] + Phosphatidylglycerol (ditetradecanoyl, n-C14:0) [cytosol] -> ADP [cytosol] + H+ [cytosol] + Phosphatidylglycerol (ditetradecanoyl, n-C14:0) [periplasm] + Phosphate [cytosol]. Phosphatidylglycerol transport via ABC system (n-C14:0, periplasm), encoded by k141_34_414. MetaNetX MNXR102517.
- ATP [cytosol] + H2O [cytosol] + Phosphatidylglycerol (ditetradec-7-enoyl, n-C14:1) [cytosol] -> ADP [cytosol] + H+ [cytosol] + Phosphatidylglycerol (ditetradec-7-enoyl, n-C14:1) [periplasm] + Phosphate [cytosol]. Phosphatidylglycerol transport via ABC system (n-C14:1, periplasm), encoded by k141_34_414. MetaNetX MNXR102518.
- ATP [cytosol] + H2O [cytosol] + Phosphatidylglycerol (dihexadecanoyl, n-C16:0) [cytosol] -> ADP [cytosol] + H+ [cytosol] + Phosphatidylglycerol (dihexadecanoyl, n-C16:0) [periplasm] + Phosphate [cytosol]. Phosphatidylglycerol transport via ABC system (n-C16:0, periplasm), encoded by k141_34_414. MetaNetX MNXR102519.
- ATP [cytosol] + H2O [cytosol] + Phosphatidylglycerol (dihexadec-9-enoyl, n-C16:1) [cytosol] -> ADP [cytosol] + H+ [cytosol] + Phosphatidylglycerol (dihexadec-9-enoyl, n-C16:1) [periplasm] + Phosphate [cytosol]. Phosphatidylglycerol transport via ABC system (n-C16:1, periplasm), encoded by k141_34_414. MetaNetX MNXR102520.
- ATP [cytosol] + H2O [cytosol] + Phosphatidylglycerol (dioctadecanoyl, n-C18:0) [cytosol] -> ADP [cytosol] + H+ [cytosol] + Phosphatidylglycerol (dioctadecanoyl, n-C18:0) [periplasm] + Phosphate [cytosol]. Phosphatidylglycerol transport via ABC system (n-C18:0, periplasm), encoded by k141_34_414. MetaNetX MNXR102521.
- ATP [cytosol] + H2O [cytosol] + Phosphatidylglycerol (dioctadec-11-enoyl, n-C18:1) [cytosol] -> ADP [cytosol] + H+ [cytosol] + Phosphatidylglycerol (dioctadec-11-enoyl, n-C18:1) [periplasm] + Phosphate [cytosol]. Phosphatidylglycerol transport via ABC system (n-C18:1, periplasm), encoded by k141_34_414. MetaNetX MNXR102524.
- ATP [cytosol] + H2O [cytosol] + Phosphatidylglycerophosphate (didodecanoyl, n-C12:0) [cytosol] -> ADP [cytosol] + H+ [cytosol] + Phosphatidylglycerophosphate (didodecanoyl, n-C12:0) [periplasm] + Phosphate [cytosol]. Phosphatidylglycerophosphate transport via ABC system (n-C12:0, periplasm), encoded by k141_34_414. MetaNetX MNXR102550.
- ATP [cytosol] + H2O [cytosol] + Phosphatidylglycerophosphate (ditetradecanoyl, n-C14:0) [cytosol] -> ADP [cytosol] + H+ [cytosol] + Phosphatidylglycerophosphate (ditetradecanoyl, n-C14:0) [periplasm] + Phosphate [cytosol]. Phosphatidylglycerophosphate transport via ABC system (n-C14:0, periplasm), encoded by k141_34_414. MetaNetX MNXR102551.
- ATP [cytosol] + H2O [cytosol] + Phosphatidylglycerophosphate (ditetradec-7-enoyl, n-C14:1) [cytosol] -> ADP [cytosol] + H+ [cytosol] + Phosphatidylglycerophosphate (ditetradec-7-enoyl, n-C14:1) [periplasm] + Phosphate [cytosol]. Phosphatidylglycerophosphate transport via ABC system (n-C14:1, periplasm), encoded by k141_34_414. MetaNetX MNXR102552.
- ATP [cytosol] + H2O [cytosol] + Phosphatidylglycerophosphate (dihexadecanoyl, n-C16:0) [cytosol] -> ADP [cytosol] + H+ [cytosol] + Phosphatidylglycerophosphate (dihexadecanoyl, n-C16:0) [periplasm] + Phosphate [cytosol]. Phosphatidylglycerophosphate transport via ABC system (n-C16:0, periplasm), encoded by k141_34_414. MetaNetX MNXR102553.
- ATP [cytosol] + H2O [cytosol] + Phosphatidylglycerophosphate (dihexadec-9-enoyl, n-C16:1) [cytosol] -> ADP [cytosol] + H+ [cytosol] + Phosphatidylglycerophosphate (dihexadec-9-enoyl, n-C16:1) [periplasm] + Phosphate [cytosol]. Phosphatidylglycerophosphate transport via ABC system (n-C16:1, periplasm), encoded by k141_34_414. MetaNetX MNXR102554.
- ATP [cytosol] + H2O [cytosol] + Phosphatidylglycerophosphate (dioctadecanoyl, n-C18:0) [cytosol] -> ADP [cytosol] + H+ [cytosol] + Phosphatidylglycerophosphate (dioctadecanoyl, n-C18:0) [periplasm] + Phosphate [cytosol]. Phosphatidylglycerophosphate transport via ABC system (n-C18:0, periplasm), encoded by k141_34_414. MetaNetX MNXR102555.
- ATP [cytosol] + H2O [cytosol] + Phosphatidylglycerophosphate (dioctadec-11-enoyl, n-C18:1) [cytosol] -> ADP [cytosol] + H+ [cytosol] + Phosphatidylglycerophosphate (dioctadec-11-enoyl, n-C18:1) [periplasm] + Phosphate [cytosol]. Phosphatidylglycerophosphate transport via ABC system (n-C18:1, periplasm), encoded by k141_34_414. MetaNetX MNXR102558.
- 3 Sodium [periplasm] + Phosphate [periplasm] -> 3 Sodium [cytosol] + Phosphate [cytosol]. Phosphate transport in via three Na+ symporter (periplasm), encoded by k141_88_46. MetaNetX MNXR102874.
- H2O [cytosol] + Diphosphate [cytosol] -> H+ [periplasm] + 2 Phosphate [cytosol]. Inorganic diphosphatase (one proton translocation) (periplasm) (EC 3.6.1.1), encoded by k141_34_448. Rhea 24576, 24577; KEGG R00004; MetaNetX MNXR100808.
- ATP [cytosol] + H2O [cytosol] + L-Prolinylglycine [periplasm] -> ADP [cytosol] + H+ [cytosol] + Phosphate [cytosol] + L-Prolinylglycine [cytosol]. L-Prolinylglycine (Pro-Gly) transport via ABC system (periplasm), encoded by k141_47_336. MetaNetX MNXR103190.
- ATP [cytosol] + H2O [cytosol] + L-Proline [periplasm] -> ADP [cytosol] + H+ [cytosol] + Phosphate [cytosol] + L-Proline [cytosol]. L-proline transport via ABC system (periplasm), encoded by k141_103_37 or k141_81_12 or k141_84_33 or (k141_84_32 and k141_84_33). Rhea 29815, 29816; MetaNetX MNXR103210.
- ATP [cytosol] + H2O [cytosol] + Putrescine [periplasm] -> ADP [cytosol] + H+ [cytosol] + Phosphate [cytosol] + Putrescine [cytosol]. Putrescine transport via ABC system (periplasm) (EC 3.6.3.31), encoded by k141_13_13 or (k141_13_13 and k141_13_14) or (k141_13_13 and k141_13_15) or (k141_13_14 and k141_13_15) or (k141_13_15 and k141_85_5) or (k141_13_13 and k141_13_14 and k141_13_15) or (k141_13_14 and k141_13_15 and k141_85_5). Rhea 29995, 29996; MetaNetX MNXR103338.
- P-methyltoluene [periplasm] -> P-methyltoluene [cytosol]. P methyltoluene passive diffusion, no gene assigned. MetaNetX MNXR103388.
- 3 hydroxyheptanoic acid [periplasm] <-> 3 hydroxyheptanoic acid [cytosol]. R 3 Hydroxy acid transport diffusion C70   periplasm, no gene assigned.
- 3 Hydroxy 10 phenyldecanoic acid [periplasm] <-> 3 Hydroxy 10 phenyldecanoic acid [cytosol]. R 3 Hydroxyphenyl acid transport diffusion C100   periplasm, no gene assigned.
- 3 Hydroxy 5 phenylpentanoic acic [periplasm] <-> 3 Hydroxy 5 phenylpentanoic acic [cytosol]. R 3 Hydroxyphenyl acid transport diffusion C50   periplasm, no gene assigned.
- 3 Hydroxy 6 phenylhexanoic acid [periplasm] <-> 3 Hydroxy 6 phenylhexanoic acid [cytosol]. R 3 Hydroxyphenyl acid transport diffusion C60   periplasm, no gene assigned.
- 3 Hydroxy 7 phenylheptanoic acid [periplasm] <-> 3 Hydroxy 7 phenylheptanoic acid [cytosol]. R 3 Hydroxyphenyl acid transport diffusion C70   periplasm, no gene assigned.
- 3 Hydroxy 8 phenyloctanoic acid [periplasm] <-> 3 Hydroxy 8 phenyloctanoic acid [cytosol]. R 3 Hydroxyphenyl acid transport diffusion C80   periplasm, no gene assigned.
- 3 Hydroxy 9 phenylnonanoic acid [periplasm] <-> 3 Hydroxy 9 phenylnonanoic acid [cytosol]. R 3 Hydroxyphenyl acid transport diffusion C90   periplasm, no gene assigned.
- ATP [cytosol] + H2O [cytosol] + D-Ribose [periplasm] -> ADP [cytosol] + H+ [cytosol] + Phosphate [cytosol] + D-Ribose [cytosol]. D-ribose transport via ABC system (periplasm) (EC 3.6.3.17), encoded by k141_15_58 or k141_94_21. Rhea 29903, 29904; MetaNetX MNXR104034.
- H+ [periplasm] + L-Rhamnose [periplasm] -> H+ [cytosol] + L-Rhamnose [cytosol]. L-rhamnose transport via proton symport (periplasm), encoded by k141_23_166. Rhea 29947, 29948; MetaNetX MNXR104041.
- ATP [cytosol] + H2O [cytosol] + Salmochelin-S4 [cytosol] -> ADP [cytosol] + H+ [cytosol] + Phosphate [cytosol] + Salmochelin-S4 [periplasm]. Salmochelin S4 transport via ABC system periplasm, encoded by k141_34_414. MetaNetX MNXR104260.
- ATP [cytosol] + H2O [cytosol] + Sulfite [periplasm] -> ADP [cytosol] + H+ [cytosol] + Phosphate [cytosol] + Sulfite [cytosol]. Sulfite transport via ABC system (periplasm), encoded by k141_25_8 or k141_53_5. MetaNetX MNXR104458.
- Sodium [periplasm] + Sulfate [periplasm] -> Sodium [cytosol] + Sulfate [cytosol]. Sulfate transport via sodium symport, encoded by k141_29_58.
- ATP [cytosol] + H2O [cytosol] + Spermidine [periplasm] -> ADP [cytosol] + H+ [cytosol] + Phosphate [cytosol] + Spermidine [cytosol]. Spermidine transport via ABC system (periplasm) (EC 3.6.3.31), encoded by k141_13_13 or (k141_13_13 and k141_13_14) or (k141_13_13 and k141_13_14 and k141_13_15). Rhea 29999, 30000; MetaNetX MNXR104494.
- Phosphoenolpyruvate [cytosol] + Sucrose [periplasm] -> Pyruvate [cytosol] + Sucrose 6-phosphate [cytosol]. Sucrose transport via PEP:Pyr  (periplasm), encoded by k141_47_52. MetaNetX MNXR104643.
- 3 H+ [periplasm] + D-tartrate [periplasm] -> 3 H+ [cytosol] + D-tartrate [cytosol]. D-tartrate transport via proton symport (3 H) (periplasm), encoded by k141_102_10. MetaNetX MNXR104725.
- H+ [periplasm] + Thymidine [periplasm] -> H+ [cytosol] + Thymidine [cytosol]. Thymidine transport in via proton symport (periplasm), encoded by k141_103_18. Rhea 29955, 29956; MetaNetX MNXR104818.
- ATP [cytosol] + H2O [cytosol] + L-Threonine [periplasm] -> ADP [cytosol] + H+ [cytosol] + Phosphate [cytosol] + L-Threonine [cytosol]. L-threonine transport via ABC system (periplasm), encoded by k141_25_6 or (k141_25_6 and k141_94_21). MetaNetX MNXR104849.
- 2 4 6 Trinitrotoluene [periplasm] -> 2 4 6 Trinitrotoluene [cytosol]. Trinitrotoluene transport via diffusion  periplasm to cytosol  irreversible, no gene assigned.
- Toluene [periplasm] -> Toluene [cytosol]. Toluene transport via diffusion, no gene assigned. MetaNetX MNXR104917.
- Phosphoenolpyruvate [cytosol] + Trehalose [periplasm] -> Pyruvate [cytosol] + Alpha,alpha'-Trehalose 6-phosphate [cytosol]. Trehalose transport via PEP:Pyr PTS (periplasm) (EC 2.7.1.69), encoded by k141_47_52. MetaNetX MNXR104931.
- H+ [periplasm] + Tetracycline [periplasm] -> H+ [cytosol] + Tetracycline [cytosol]. Tetracycline transport, no gene assigned.
- H+ [periplasm] + Urate [periplasm] -> H+ [cytosol] + Urate [cytosol]. Uric acid transporter, encoded by k141_18_7.
- H+ [periplasm] + Uracil [periplasm] -> H+ [cytosol] + Uracil [cytosol]. Uracil transport in via proton symport (periplasm), encoded by k141_18_7 or k141_47_161. Rhea 29239, 29240; MetaNetX MNXR105148.
- Urea [periplasm] <-> Urea [cytosol]. Urea transport via facilitate diffusion (periplasm), encoded by k141_101_220. Rhea 32799, 32800; MetaNetX MNXR105156.
- H+ [periplasm] + Uridine [periplasm] -> H+ [cytosol] + Uridine [cytosol]. Uridine transport in via proton symport (periplasm), encoded by k141_103_18. Rhea 29951, 29952; MetaNetX MNXR105166.
- ATP [cytosol] + H2O [cytosol] + L-Valine [periplasm] -> ADP [cytosol] + H+ [cytosol] + Phosphate [cytosol] + L-Valine [cytosol]. L-valine transport via ABC system (periplasm), encoded by k141_25_6 or k141_81_12 or (k141_25_6 and k141_94_21). Rhea 29803, 29804; MetaNetX MNXR105187.
- H+ [periplasm] + Xanthine [periplasm] -> H+ [cytosol] + Xanthine [cytosol]. Xanthine transport in via proton symport (periplasm), encoded by k141_18_7 or k141_47_161. Rhea 29663, 29664; MetaNetX MNXR105227.
- H+ [periplasm] + Xanthosine [periplasm] -> H+ [cytosol] + Xanthosine [cytosol]. Xanthosine transport via proton symport (periplasm), encoded by k141_103_18. Rhea 28939, 28940; MetaNetX MNXR105246.
- H+ [periplasm] + D-Xylose [periplasm] -> H+ [cytosol] + D-Xylose [cytosol]. D-xylose transport in via proton symport (periplasm), encoded by k141_47_281 or k141_8_30. Rhea 28959, 28960; MetaNetX MNXR105271.
- H+ [periplasm] + Potassium [periplasm] + Zinc [cytosol] -> H+ [cytosol] + Potassium [cytosol] + Zinc [periplasm]. Zinc transport out via antiport (periplasm), encoded by k141_15_55 or (k141_15_55 and k141_15_56). MetaNetX MNXR105279.
- ATP [cytosol] + H2O [cytosol] + (2R,4S)-2-methyl-2,3,3,4-tetrahydroxytetrahydrofuran [periplasm] -> ADP [cytosol] + H+ [cytosol] + (2R,4S)-2-methyl-2,3,3,4-tetrahydroxytetrahydrofuran [cytosol] + Phosphate [cytosol]. Autoinducer-2 ABC transporter, encoded by k141_94_21.
- (2R,4S)-2-methyl-2,3,3,4-tetrahydroxytetrahydrofuran [cytosol] -> (2R,4S)-2-methyl-2,3,3,4-tetrahydroxytetrahydrofuran [periplasm]. Quorum signal AI-2 exporter, no gene assigned.
- L-Arabinose [periplasm] + ATP [cytosol] + H2O [cytosol] -> ADP [cytosol] + L-Arabinose [cytosol] + H+ [cytosol] + Phosphate [cytosol]. L-arabinose transport via ABC system (periplasm) (EC 3.6.3.17), encoded by k141_61_68. MetaNetX MNXR95935.
- L-Arabinose [cytosol] + H+ [periplasm] -> L-Arabinose [periplasm] + H+ [cytosol]. L-arabinose transport via proton antiport (periplasm), encoded by k141_34_164. MetaNetX MNXR95937.
- L-Arabinose [periplasm] + H+ [periplasm] -> L-Arabinose [cytosol] + H+ [cytosol]. L-arabinose transport via proton symport (periplasm), encoded by k141_8_30. MetaNetX MNXR95936.
- Arsenate [periplasm] + H+ [periplasm] -> Arsenate [cytosol] + H+ [cytosol]. Arsenate reversible transport via symport (periplasm), encoded by k141_101_140. MetaNetX MNXR96074.
- Arsenate [cytosol] + Sodium [periplasm] -> Arsenate [periplasm] + Sodium [cytosol]. Arsenate transporter via sodium antiport (periplasm), no gene assigned. MetaNetX MNXR96075.
- ATP [cytosol] + D-Carnitine [periplasm] + H2O [cytosol] -> ADP [cytosol] + D-Carnitine [cytosol] + H+ [cytosol] + Phosphate [cytosol]. D-carnitine transport via ABC system (periplasm), encoded by k141_84_32 and k141_84_33. MetaNetX MNXR96902.
- D-Carnitine [cytosol] + L-Carnitine [periplasm] -> D-Carnitine [periplasm] + L-Carnitine [cytosol]. L-carnitine/D-carnitine antiporter (periplasm), no gene assigned. MetaNetX MNXR96909.
- ATP [cytosol] + Chromate [periplasm] + H2O [cytosol] -> ADP [cytosol] + Chromate [cytosol] + H+ [cytosol] + Phosphate [cytosol]. Chromate transport via ABC system (periplasm), encoded by k141_25_8 or k141_53_5. MetaNetX MNXR96912.
- Chromate [cytosol] + H+ [periplasm] -> Chromate [periplasm] + H+ [cytosol]. Chromate transport out via proton antiport (cytoplasm to periplasm), encoded by k141_62_18 and k141_84_20. MetaNetX MNXR96913.
- ATP [cytosol] + L-Cysteine [cytosol] + H2O [cytosol] -> ADP [cytosol] + L-Cysteine [periplasm] + H+ [cytosol] + Phosphate [cytosol]. L-cysteine export via ABC system (cytoplasm to periplasm) (EC 3.6.3.21), encoded by k141_16_55 or k141_87_156 or (k141_16_55 and k141_47_336). Rhea 29783, 29784; MetaNetX MNXR97026.
- ATP [cytosol] + L-Cysteine [periplasm] + H2O [cytosol] -> ADP [cytosol] + L-Cysteine [cytosol] + H+ [cytosol] + Phosphate [cytosol]. L-cysteine uptake via ABC system (periplasm) (EC 3.6.3.21), encoded by k141_34_436. Rhea 29783, 29784; MetaNetX MNXR97025.
- D Arabinose [periplasm] + ATP [cytosol] + H2O [cytosol] -> ADP [cytosol] + D Arabinose [cytosol] + H+ [cytosol] + Phosphate [cytosol]. D-arabinose transport via ABC system (periplasm), encoded by k141_61_68. MetaNetX MNXR95934.
- D Arabinose [cytosol] + H+ [periplasm] -> D Arabinose [periplasm] + H+ [cytosol]. D-arabinose transport via proton antiport (periplasm), encoded by k141_34_164. MetaNetX MNXR97149.
- D Arabinose [periplasm] + H+ [periplasm] -> D Arabinose [cytosol] + H+ [cytosol]. D-arabinose transport via proton symport (periplasm), encoded by k141_8_30. MetaNetX MNXR97148.
- Fe2+ [periplasm] + GTP [cytosol] + H2O [cytosol] -> Fe2+ [cytosol] + GDP [cytosol] + H+ [cytosol] + Phosphate [cytosol]. Iron (II) transport via ABC system (GTP) (periplasm), encoded by k141_76_38. MetaNetX MNXR99502.
- Fe2+ [cytosol] + H+ [periplasm] + Potassium [periplasm] -> Fe2+ [periplasm] + H+ [cytosol] + Potassium [cytosol]. Iron(II) transport out via antiport (periplasm), encoded by k141_15_55 or (k141_15_55 and k141_15_56). MetaNetX MNXR99507.
- ATP [cytosol] + Glycine betaine [periplasm] + H2O [cytosol] -> ADP [cytosol] + Glycine betaine [cytosol] + H+ [cytosol] + Phosphate [cytosol]. Glycine betaine transport via ABC system (periplasm), encoded by k141_53_5 or k141_84_33 or (k141_84_32 and k141_84_33) or (k141_84_31 and k141_84_32 and k141_84_33). Rhea 32783, 32784; MetaNetX MNXR100314.
- Glycine betaine [cytosol] + H+ [periplasm] -> Glycine betaine [periplasm] + H+ [cytosol]. Glycine betaine transport via proton antiport (periplasm), no gene assigned.
- ATP [cytosol] + H2O [cytosol] + L-Lysine [periplasm] -> ADP [cytosol] + H+ [cytosol] + L-Lysine [cytosol] + Phosphate [cytosol]. L-lysine transport via ABC system (periplasm) (EC 3.6.3.21), encoded by k141_34_436 or k141_77_49 or k141_81_12. Rhea 29887, 29888; MetaNetX MNXR101265.
- H+ [periplasm] + L-Lysine [cytosol] -> H+ [cytosol] + L-Lysine [periplasm]. L-lysine transport out via proton antiport (cytoplasm to periplasm), encoded by k141_47_192. MetaNetX MNXR101267.
- H+ [periplasm] + Melibiose [periplasm] -> H+ [cytosol] + Melibiose [cytosol]. Melibiose transport in via symport (periplasm), no gene assigned. MetaNetX MNXR138587.
- H+ [periplasm] + Melibiose [cytosol] -> H+ [cytosol] + Melibiose [periplasm]. Melibiose transport in via antiport (periplasm), encoded by k141_34_164. MetaNetX MNXR138588.
- Manganese [cytosol] -> Manganese [periplasm]. Manganese transport in via permease (no H+), encoded by k141_101_77.
- H+ [periplasm] + Manganese [periplasm] -> H+ [cytosol] + Manganese [cytosol]. Manganese (Mn+2) transport in via proton symport (periplasm), encoded by k141_47_38 or k141_57_139. Rhea 29007, 29008; MetaNetX MNXR101681.
- ATP [cytosol] + H2O [cytosol] + Protoheme [periplasm] -> ADP [cytosol] + H+ [cytosol] + Protoheme [cytosol] + Phosphate [cytosol]. Protoheme transport via ABC system  periplasm to cytosol, encoded by k141_61_160 and k141_94_92.
- ATP [cytosol] + H2O [cytosol] + Protoheme [cytosol] -> ADP [cytosol] + H+ [cytosol] + Protoheme [periplasm] + Phosphate [cytosol]. Protoheme transport via ABC system (periplasm) (EC 3.6.3.41), encoded by k141_76_75. Rhea 19261, 19262; MetaNetX MNXR102624.

Subsystem: Transport, Inner Membrane